One subsystem of GCA_003697165.2 (dienerlab/2026_strain_course), a genome-scale metabolic model of an organism or community that the file does not name: 32 reactions and 17 genes.

1. ATP phosphohydrolase (protein-secreting), EC 7.6.2.2
   H2O + ATP -> Phosphate + H+ + ADP  (cytosol)
   Genes: CP033092_2_4557 or CP033092_2_2396 or CP033092_2_2463 or CP033092_2_271 or CP033092_2_2757 or CP033092_2_3007 or CP033092_2_4246

2. UTP phosphohydrolase, EC 3.6.1.15
   H2O + UTP -> Phosphate + H+ + UDP  (cytosol)

3. Adenosine 5'-monophosphate phosphohydrolase, EC 3.1.3.5
   H2O + AMP -> Phosphate + Adenosine  (cytosol)
   Genes: CP033092_2_1056 or CP033092_2_3176 or CP033092_2_328 or CP033092_2_3321 or CP033092_2_3416 or CP033092_2_3799

4. GTP phosphohydrolase (vesicle-releasing), EC 3.6.1.15
   H2O + GTP -> Phosphate + H+ + GDP  (cytosol)

5. Cytidine-5'-monophosphate phosphohydrolase, EC 3.1.3.5
   H2O + CMP -> Phosphate + Cytidine  (cytosol)
   Genes: CP033092_2_1056 or CP033092_2_3176 or CP033092_2_328 or CP033092_2_3321 or CP033092_2_3416 or CP033092_2_3799

6. UTP:ammonia ligase(ADP-forming), EC 6.3.4.2
   NH3 + ATP + UTP -> Phosphate + 2 H+ + ADP + CTP  (cytosol)
   Genes: CP033092_2_1025

7. CTP phosphohydrolase, EC 3.6.1.15
   H2O + CTP -> Phosphate + H+ + CDP  (cytosol)

8. UTP:L-glutamine amido-ligase (ADP-forming), EC 6.3.4.2
   H2O + ATP + L-Glutamine + UTP -> Phosphate + 2 H+ + ADP + L-Glutamate + CTP  (cytosol)
   Genes: CP033092_2_1025

9. Thiamin diphosphate phosphohydrolase, EC 3.6.1.15
   H2O + TPP -> Phosphate + 2 H+ + Thiamine phosphate  (cytosol)

10. ITP phosphohydrolase, EC 3.6.1.15
   H2O + ITP -> Phosphate + H+ + IDP  (cytosol)

11. Uridine 5'-monophosphate phosphohydrolase, EC 3.1.3.5
   H2O + UMP -> Phosphate + Uridine  (cytosol)
   Genes: CP033092_2_1056 or CP033092_2_3176 or CP033092_2_328 or CP033092_2_3321 or CP033092_2_3416 or CP033092_2_3799

12. Inosine 5'-monophosphate phosphohydrolase, EC 3.1.3.5
   H2O + IMP -> Phosphate + Inosine  (cytosol)
   Genes: CP033092_2_1056 or CP033092_2_3176 or CP033092_2_328 or CP033092_2_3321 or CP033092_2_3416 or CP033092_2_3799

13. Guanosine 5'-monophosphate phosphohydrolase, EC 3.1.3.5
   H2O + GMP -> Phosphate + Guanosine  (cytosol)
   Genes: CP033092_2_1056 or CP033092_2_3176 or CP033092_2_328 or CP033092_2_3321 or CP033092_2_3416 or CP033092_2_3799

14. Thymidylate 5'-phosphohydrolase, EC 3.1.3.5
   H2O + dTMP -> Phosphate + Thymidine  (cytosol)
   Genes: CP033092_2_1056 or CP033092_2_3176 or CP033092_2_328 or CP033092_2_3321 or CP033092_2_3416 or CP033092_2_3799

15. 2'-Deoxyguanosine 5'-monophosphate phosphohydrolase, EC 3.1.3.5
   H2O + dGMP -> Phosphate + Deoxyguanosine  (cytosol)
   Genes: CP033092_2_1056 or CP033092_2_3176 or CP033092_2_328 or CP033092_2_3321 or CP033092_2_3416 or CP033092_2_3799

16. 2'-Deoxyadenosine 5'-monophosphate phosphohydrolase, EC 3.1.3.5
   H2O + dAMP -> Phosphate + Deoxyadenosine  (cytosol)
   Genes: CP033092_2_1056 or CP033092_2_3176 or CP033092_2_328 or CP033092_2_3321 or CP033092_2_3416 or CP033092_2_3799

17. 2'-Deoxyuridine 5'-monophosphate phosphohydrolase, EC 3.1.3.5
   H2O + dUMP -> Phosphate + Deoxyuridine  (cytosol)
   Genes: CP033092_2_1056 or CP033092_2_3176 or CP033092_2_328 or CP033092_2_3321 or CP033092_2_3416 or CP033092_2_3799

18. NTP phosphohydrolase, EC 3.6.1.15
   H2O + NTP -> Phosphate + H+ + NDP  (cytosol)

19. Nicotinamide ribonucleotide phosphohydrolase, EC 3.1.3.5
   H2O + Nicotinamide ribonucleotide -> Phosphate + N-Ribosylnicotinamide  (cytosol)
   Genes: CP033092_2_1056 or CP033092_2_3176 or CP033092_2_328 or CP033092_2_3321 or CP033092_2_3416 or CP033092_2_3799

20. dUTP nucleotidohydrolase, EC 3.6.1.15
   H2O + dUTP -> Phosphate + H+ + dUDP  (cytosol)

21. Xanthosine 5'-phosphate phosphohydrolase, EC 3.1.3.5
   H2O + XMP -> Phosphate + Xanthosine  (cytosol)
   Genes: CP033092_2_1056 or CP033092_2_3176 or CP033092_2_328 or CP033092_2_3321 or CP033092_2_3416 or CP033092_2_3799

22. Nicotinate D-ribonucleotide phosphohydrolase, EC 3.1.3.5
   H2O + Nicotinate ribonucleotide -> Phosphate + Nicotinate D-ribonucleoside  (cytosol)
   Genes: CP033092_2_1056 or CP033092_2_3176 or CP033092_2_328 or CP033092_2_3321 or CP033092_2_3416 or CP033092_2_3799

23. 5'-ribonucleotide phosphohydrolase, EC 3.1.3.5
   H2O + 5'-Ribonucleotide -> Phosphate + H+ + Ribonucleoside  (cytosol)
   Genes: CP033092_2_1056 or CP033092_2_3176 or CP033092_2_328 or CP033092_2_3321 or CP033092_2_3416 or CP033092_2_3799

24. 5'-nucleotidase (dIMP), EC 3.1.3.5
   H2O + dIMP -> Phosphate + Deoxyinosine  (cytosol)
   Genes: CP033092_2_1056 or CP033092_2_3176 or CP033092_2_328 or CP033092_2_3321 or CP033092_2_3416 or CP033092_2_3799

25. nucleoside-triphosphatase (dITP), EC 3.6.1.15
   H2O + dITP -> Phosphate + H+ + dIDP  (cytosol)

26. nucleoside-triphosphatase (XTP), EC 3.6.1.15
   H2O + XTP -> Phosphate + H+ + XDP  (cytosol)

27. nucleoside triphosphate phosphohydrolase, EC 3.6.1.15
   H2O + dGTP -> Phosphate + H+ + dGDP  (cytosol)

28. nucleoside triphosphate phosphohydrolase, EC 3.6.1.15
   H2O + dATP -> Phosphate + H+ + dADP  (cytosol)

29. nucleoside triphosphate phosphohydrolase, EC 3.6.1.15
   H2O + dCTP -> Phosphate + H+ + dCDP  (cytosol)

30. dCDP nucleotidohydrolase, EC 3.6.1.9, 3.6.1.12, 3.6.1.65
   H2O + dCDP -> Phosphate + 2 H+ + dCMP  (cytosol)
   Genes: CP033092_2_1588 or CP033092_2_2128 or CP033092_2_478

31. 2'-Deoxycytidine 5'-monophosphate phosphohydrolase, EC 3.1.3.5
   H2O + dCMP -> Phosphate + Deoxycytidine  (cytosol)
   Genes: CP033092_2_1056 or CP033092_2_3176 or CP033092_2_328 or CP033092_2_3321 or CP033092_2_3416 or CP033092_2_3799

32. NUCLEOSIDE-TRIPHOSPHATASE-RXN, EC 3.6.1.15
   H2O + TTP -> Phosphate + H+ + dTDP  (cytosol)

Genes: CP033092_2_4557, CP033092_2_2396, CP033092_2_2463, CP033092_2_271, CP033092_2_2757, CP033092_2_3007, CP033092_2_4246, CP033092_2_1056, CP033092_2_3176, CP033092_2_328, CP033092_2_3321, CP033092_2_3416, CP033092_2_3799, CP033092_2_1025, CP033092_2_1588, CP033092_2_2128, CP033092_2_478

Subsystem: UTP and CTP dephosphorylation I